creatinine degradation I in an organism or community that the file does not name
Subsystem of bin_219 (David-Lee86/min-com-choc), a genome-scale metabolic model of an organism or community that the file does not name. It holds 4 reactions and 1 gene.

reaction | equation | compartment | EC | gene rule | PMID
CREATININASE-RXN: Creatinine amidohydrolase | H2O + creatinine -> creatine | cytosol | - | bin_219_contig11_21844_22701_- | -
CREATINASE-RXN: Creatine amidinohydrolase | H2O + creatine -> urea + sarcosine | cytosol | - | - | -
SARCOSINE-DEHYDROGENASE-RXN: monomethylglycine dehydrogenase | sarcosine + H2O + an oxidized electron-transfer flavoprotein + H+ -> glycine + formaldehyde + a reduced electron-transfer flavoprotein | cytosol | - | - | -
SARCOX-RXN: Sarcosine:oxygen oxidoreductase (demethylating) | dioxygen + H2O + sarcosine -> glycine + formaldehyde + hydrogen peroxide | cytosol | - | - | -